mycothiol biosynthesis in an organism or community that the file does not name
Subsystem of PJ (cumbof/muODE), a genome-scale metabolic model of an organism or community that the file does not name. It holds 4 reactions and 1 gene.

1. 1D-myo-inositol-3-phosphate lyase (isomerizing) (rxn05072_c0), EC 5.5.1.4
   D-glucose-6-phosphate ⇌ Inositol 3-phosphate  (cytosol)
   Genes: CP102285_1_697
   KEGG R07324; MetaNetX MNXR101575

2. 1D-myo-inositol-3-phosphate lyase (isomerizing) (rxn15668_c0), EC 5.5.1.4
   6-O-phosphonato-alpha-D-glucopyranose ⇌ Inositol 3-phosphate  (cytosol)
   Genes: CP102285_1_697

3. 1D-myo-inositol-3-phosphate lyase (isomerizing) (rxn15669_c0), EC 5.5.1.4
   beta-D-Glucose 6-phosphate ⇌ Inositol 3-phosphate  (cytosol)
   Genes: CP102285_1_697

4. myo-Inositol Synthesis (rxn33927_c0), EC 5.5.1.4
   H2O + D-glucose-6-phosphate → Phosphate + L-Inositol  (cytosol)
   Genes: CP102285_1_697